Fructose and mannose metabolism in Streptococcus agalactiae MRI Z1 218
Subsystem of AGORA2 Streptococcus agalactiae MRI Z1 218, a genome-scale metabolic model of Streptococcus agalactiae MRI Z1 218, version 2.01. It holds 17 reactions and 30 genes.

- ATP + Erythritol <=> ADP + D-Erythritol 4-phosphate in the cytosol. ATP:erythritol 4-phosphotransferase, encoded by glpK or SAG0166_RS0107290.
- beta-D-fructofuranose 2,6-bisphosphate(4-) + H2O => D-Fructose 6-phosphate + phosphate in the cytosol. Fructose-2, 6-Bisphosphate 2-Phosphatase (EC 3.1.3.46), encoded by SAG0166_RS0106070.
- ADP + D-Fructose 6-phosphate <=> AMP + D-Fructose 1,6-bisphosphate + H+ in the cytosol. ADP:D-fructose-6-phosphate 1-phosphotransferase, encoded by SAG0166_RS0103780 or WP_000065857.1.
- D-Fructose 6-phosphate + ITP(3-) <=> D-Fructose 1,6-bisphosphate + H+ + IDP(3-) in the cytosol. ITP:D-fructose-6-phosphate 1-phosphotransferase, encoded by SAG0166_RS0104305.
- D-Fructose 6-phosphate + phosphate => Acetyl phosphate + D-Erythrose 4-phosphate + H2O in the cytosol. D-Fructose-6-phosphate D-erythrose-4-phosphate-lyase (EC 4.1.2.22), encoded by SAG0166_RS0104170.
- D-Mannose 6-phosphate <=> D-Fructose 6-phosphate in the cytosol. Mannose-6-Phosphate Isomerase (EC 5.3.1.8), encoded by SAG0166_RS0101050 or SAG0166_RS0100880 or WP_001294263.1.
- D-Fructose 6-phosphate + UTP => D-Fructose 1,6-bisphosphate + H+ + UDP in the cytosol. UTP:D-Fructose-6-Phosphate 1-Phosphotransferase, encoded by SAG0166_RS0104305.
- ATP + L-fucose => ADP + L-Fucose 1-phosphate + H+ in the cytosol. Fucokinase (EC 2.7.1.52), encoded by WP_000640758.1 or SAG0166_RS0106000 or SAG0166_RS0106485 or WP_000118168.1.
- H2O + mannotriose (beta-1,4) <=> D-Galactose + Melibiose in the cytosol. Alpha-galactosidase (EC 3.2.1.22), encoded by SAG0166_RS0107730 or WP_001122132.1.
- L-Rhamnulose 1-phosphate <=> Dihydroxyacetone phosphate + (S)-lactaldehyde in the cytosol. Rhamnulose-1-phosphate aldolase (EC 4.1.2.19), encoded by (WP_000221976.1 or SAG0166_RS0107690) or SAG0166_RS0104170.
- D-Fructose 1-phosphate <=> Dihydroxyacetone phosphate + D-Glyceraldehyde in the cytosol. D-Fructose 1-Phosphate D-Glyceraldehyde-3-Phosphate-Lyase (EC 4.1.2.13), encoded by SAG0166_RS0103740.
- ATP + D-Glyceraldehyde => ADP + Glyceraldehyde 3-phosphate + H+ in the cytosol. Triokinase (EC 2.7.1.28), encoded by SAG0166_RS0109065 or SAG0166_RS0108360 or WP_000869908.1 or SAG0166_RS0109780.
- H2O + NAD+ + Salicylaldehyde <=> 2 H+ + NADH + Salicylic acid, o-Hydroxybenzoic acid in the cytosol. salicylaldehyde:NAD+ oxidoreductase, encoded by WP_000542450.1 or SAG0166_RS0109680.
- D-glucose <=> D-Fructose in the cytosol. xylose isomerase (EC 5.3.1.5), encoded by SAG0166_RS0102740 or QOR44_RS02235.
- ATP + D-Fructose => ADP + D-Fructose 6-phosphate + H+ in the cytosol. Hexokinase (D-Fructose:ATP) (EC 2.7.1.1, 2.7.1.4), encoded by SAG0166_RS0101055 or WP_000164273.1.
- ATP + D-Fructose => ADP + D-Fructose 1-phosphate + H+ in the cytosol. Ketohexokinase (EC 2.7.1.3), encoded by SAG0166_RS0101405.
- D-Tagatose 6-phosphate + UTP <=> H+ + D-Tagatose 1,6-biphosphate + UDP in the cytosol. UTP:D-Tagatose 6-phosphate 1-phosphotransferase, encoded by SAG0166_RS0104305.

Genes: SAG0166_RS0103780, WP_000065857.1, glpK, SAG0166_RS0107290, SAG0166_RS0104170, SAG0166_RS0103740, SAG0166_RS0106070, WP_000640758.1, SAG0166_RS0106000, SAG0166_RS0106485, WP_000118168.1, SAG0166_RS0101055, WP_000164273.1, SAG0166_RS0104305, SAG0166_RS0101405, SAG0166_RS0101050, SAG0166_RS0100880, WP_001294263.1, SAG0166_RS0107730, WP_001122132.1, WP_000221976.1, SAG0166_RS0107690, WP_000542450.1, SAG0166_RS0109680, SAG0166_RS0109065, SAG0166_RS0108360, WP_000869908.1, SAG0166_RS0109780, SAG0166_RS0102740, QOR44_RS02235